# Metabolic pathways - Paenibacillus taichungensis (part 1 of 4)
KEGG pathway ptac01100
Organism: Paenibacillus taichungensis (Prokaryotes > Bacteria > Bacilli > Paenibacillus)
Genes are placed on KEGG's reference pathway by orthology. The organism may not use every step.
Only part of this genome's gene assignments is listed here.
Class: Pathway map

## Valine/isoleucine biosynthesis, pyruvate => valine / 2-oxobutanoate => isoleucine (module M00019, complete in this genome)
(1) Pyruvate <=> (S)-2-Acetolactate. (S)-2-Acetolactate + CO2 <=> 2 Pyruvate (R00226, EC 2.2.1.6). Catalysed by acetolactate synthase I/III small subunit: ilvN (ACJYJG_09085).
(2) (S)-2-Acetolactate <=> 3-Hydroxy-3-methyl-2-oxobutanoic acid (R05071, EC 1.1.1.86). Catalysed by ketol-acid reductoisomerase: ilvC (ACJYJG_09090).
(3) 3-Hydroxy-3-methyl-2-oxobutanoic acid => (R)-2,3-Dihydroxy-3-methylbutanoate. (R)-2,3-Dihydroxy-3-methylbutanoate + NADP+ <=> 3-Hydroxy-3-methyl-2-oxobutanoic acid + NADPH + H+ (R04440, EC 1.1.1.86). Catalysed by ketol-acid reductoisomerase: ilvC.
  Alternative to steps 2-3: (S)-2-Acetolactate => (R)-2,3-Dihydroxy-3-methylbutanoate. (R)-2,3-Dihydroxy-3-methylbutanoate + NADP+ <=> (S)-2-Acetolactate + NADPH + H+ (R04439, EC 1.1.1.86). Catalysed by ketol-acid reductoisomerase: ilvC.
(4) (R)-2,3-Dihydroxy-3-methylbutanoate <=> 3-Methyl-2-oxobutanoic acid. (R)-2,3-Dihydroxy-3-methylbutanoate <=> 3-Methyl-2-oxobutanoic acid + H2O (R04441, EC 4.2.1.9). Catalysed by dihydroxy-acid dehydratase: ilvD (ACJYJG_24680).
(5) 3-Methyl-2-oxobutanoic acid <=> L-Valine. L-Valine + 2-Oxoglutarate <=> 3-Methyl-2-oxobutanoic acid + L-Glutamate (R01214, EC 2.6.1.42). Catalysed by branched-chain amino acid aminotransferase: ilvE (ACJYJG_25020).
(6) New starting compound: 2-Oxobutanoate <=> (S)-2-Aceto-2-hydroxybutanoate. Pyruvate + 2-Oxobutanoate <=> (S)-2-Aceto-2-hydroxybutanoate + CO2 (R08648, EC 2.2.1.6). Catalysed by acetolactate synthase I/III small subunit: ilvN.
(7) (S)-2-Aceto-2-hydroxybutanoate <=> (R)-3-Hydroxy-3-methyl-2-oxopentanoate (R05069, EC 1.1.1.86). Catalysed by ketol-acid reductoisomerase: ilvC.
(8) (R)-3-Hydroxy-3-methyl-2-oxopentanoate => (R)-2,3-Dihydroxy-3-methylpentanoate. (R)-2,3-Dihydroxy-3-methylpentanoate + NADP+ <=> (R)-3-Hydroxy-3-methyl-2-oxopentanoate + NADPH + H+ (R05068, EC 1.1.1.86). Catalysed by ketol-acid reductoisomerase: ilvC.
(9) (R)-2,3-Dihydroxy-3-methylpentanoate <=> (S)-3-Methyl-2-oxopentanoic acid. (R)-2,3-Dihydroxy-3-methylpentanoate <=> (S)-3-Methyl-2-oxopentanoic acid + H2O (R05070, EC 4.2.1.9). Catalysed by dihydroxy-acid dehydratase: ilvD.
(10) (S)-3-Methyl-2-oxopentanoic acid <=> L-Isoleucine. L-Isoleucine + 2-Oxoglutarate <=> (S)-3-Methyl-2-oxopentanoic acid + L-Glutamate (R02199, EC 2.6.1.42). Catalysed by branched-chain amino acid aminotransferase: ilvE.

## Histidine biosynthesis, PRPP => histidine (module M00026, complete in this genome)
(1) 5-Phospho-alpha-D-ribose 1-diphosphate <=> 1-(5-Phospho-D-ribosyl)-ATP. 1-(5-Phospho-D-ribosyl)-ATP + Diphosphate <=> ATP + 5-Phospho-alpha-D-ribose 1-diphosphate (R01071, EC 2.4.2.17). Catalysed by ATP phosphoribosyltransferase: hisG (ACJYJG_00775).
(2) 1-(5-Phospho-D-ribosyl)-ATP <=> Phosphoribosyl-AMP. 1-(5-Phospho-D-ribosyl)-ATP + H2O <=> Phosphoribosyl-AMP + Diphosphate (R04035, EC 3.6.1.31). Catalysed by phosphoribosyl-AMP cyclohydrolase / phosphoribosyl-ATP pyrophosphohydrolase: hisIE (ACJYJG_00805).
(3) Phosphoribosyl-AMP <=> 5-(5-Phospho-D-ribosylaminoformimino)-1-(5-phosphoribosyl)-imidazole-4-carboxamide. Phosphoribosyl-AMP + H2O <=> 5-(5-Phospho-D-ribosylaminoformimino)-1-(5-phosphoribosyl)-imidazole-4-carboxamide (R04037, EC 3.5.4.19). Catalysed by phosphoribosyl-AMP cyclohydrolase / phosphoribosyl-ATP pyrophosphohydrolase: hisIE.
(4) 5-(5-Phospho-D-ribosylaminoformimino)-1-(5-phosphoribosyl)-imidazole-4-carboxamide <=> N-(5'-Phospho-D-1'-ribulosylformimino)-5-amino-1-(5''-phospho-D-ribosyl)-4-imidazolecarboxamide. Reaction R04640.
(5) N-(5'-Phospho-D-1'-ribulosylformimino)-5-amino-1-(5''-phospho-D-ribosyl)-4-imidazolecarboxamide <=> D-erythro-1-(Imidazol-4-yl)glycerol 3-phosphate. N-(5'-Phospho-D-1'-ribulosylformimino)-5-amino-1-(5''-phospho-D-ribosyl)-4-imidazolecarboxamide + L-Glutamine <=> D-erythro-1-(Imidazol-4-yl)glycerol 3-phosphate + 1-(5'-Phosphoribosyl)-5-amino-4-imidazolecarboxamide + L-Glutamate (R04558, EC 4.3.2.10). Catalysed by imidazole glycerol-phosphate synthase subunit HisF: hisF (ACJYJG_00800); imidazole glycerol-phosphate synthase subunit HisH: hisH (ACJYJG_00790).
(6) D-erythro-1-(Imidazol-4-yl)glycerol 3-phosphate <=> 3-(Imidazol-4-yl)-2-oxopropyl phosphate. Reaction R03457.
(7) 3-(Imidazol-4-yl)-2-oxopropyl phosphate <=> L-Histidinol phosphate. L-Histidinol phosphate + 2-Oxoglutarate <=> 3-(Imidazol-4-yl)-2-oxopropyl phosphate + L-Glutamate (R03243, EC 2.6.1.9). Catalysed by histidinol-phosphate aminotransferase: hisC (ACJYJG_04895), hisC (ACJYJG_20370).
(8) L-Histidinol phosphate <=> L-Histidinol. L-Histidinol phosphate + H2O <=> L-Histidinol + Orthophosphate (R03013, EC 3.1.3.15). Catalysed by histidinol-phosphatase (PHP family): hisJ (ACJYJG_00810).
(9) L-Histidinol <=> L-Histidinal. L-Histidinol + NAD+ <=> L-Histidinal + NADH + H+ (R03012, EC 1.1.1.23). Catalysed by histidinol dehydrogenase: hisD (ACJYJG_00780).
(10) L-Histidinal <=> L-Histidine. L-Histidinal + H2O + NAD+ <=> L-Histidine + NADH + H+ (R01163, EC 1.1.1.23). Catalysed by histidinol dehydrogenase: hisD.

## De novo purine biosynthesis, PRPP + glutamine => IMP (module M00048, complete in this genome)
(1) 5-Phospho-alpha-D-ribose 1-diphosphate + L-Glutamine <=> 5-Phosphoribosylamine. 5-Phosphoribosylamine + Diphosphate + L-Glutamate <=> L-Glutamine + 5-Phospho-alpha-D-ribose 1-diphosphate + H2O (R01072, EC 2.4.2.14). Catalysed by amidophosphoribosyltransferase: purF (ACJYJG_04165).
(2) 5-Phosphoribosylamine <=> 5'-Phosphoribosylglycinamide. Reaction R04144.
(3) 5'-Phosphoribosylglycinamide <=> 5'-Phosphoribosyl-N-formylglycinamide. 10-Formyltetrahydrofolate + 5'-Phosphoribosylglycinamide <=> Tetrahydrofolate + 5'-Phosphoribosyl-N-formylglycinamide (R04325, EC 2.1.2.2). Catalysed by phosphoribosylglycinamide formyltransferase 1: purN (ACJYJG_04180).
(4) 5'-Phosphoribosyl-N-formylglycinamide <=> 2-(Formamido)-N1-(5'-phosphoribosyl)acetamidine. ATP + 5'-Phosphoribosyl-N-formylglycinamide + L-Glutamine + H2O <=> ADP + Orthophosphate + 2-(Formamido)-N1-(5'-phosphoribosyl)acetamidine + L-Glutamate (R04463, EC 6.3.5.3). Catalysed by phosphoribosylformylglycinamidine synthase subunit PurS: purS (ACJYJG_04150); phosphoribosylformylglycinamidine synthase subunit PurQ / glutaminase: purQ (ACJYJG_04155); phosphoribosylformylglycinamidine synthase subunit PurL: purL (ACJYJG_04160).
(5) 2-(Formamido)-N1-(5'-phosphoribosyl)acetamidine <=> Aminoimidazole ribotide. ATP + 2-(Formamido)-N1-(5'-phosphoribosyl)acetamidine <=> ADP + Orthophosphate + Aminoimidazole ribotide (R04208, EC 6.3.3.1). Catalysed by phosphoribosylformylglycinamidine cyclo-ligase: purM (ACJYJG_04175).
(6) Aminoimidazole ribotide <=> 5-Carboxyamino-1-(5-phospho-D-ribosyl)imidazole. ATP + Aminoimidazole ribotide + HCO3- <=> ADP + Orthophosphate + 5-Carboxyamino-1-(5-phospho-D-ribosyl)imidazole (R07404, EC 6.3.4.18). Catalysed by 5-(carboxyamino)imidazole ribonucleotide synthase: purK (ACJYJG_04135).
(7) 5-Carboxyamino-1-(5-phospho-D-ribosyl)imidazole <=> 1-(5-Phospho-D-ribosyl)-5-amino-4-imidazolecarboxylate. Reaction R07405.
(8) 1-(5-Phospho-D-ribosyl)-5-amino-4-imidazolecarboxylate <=> 1-(5'-Phosphoribosyl)-5-amino-4-(N-succinocarboxamide)-imidazole. Reaction R04591.
(9) 1-(5'-Phosphoribosyl)-5-amino-4-(N-succinocarboxamide)-imidazole <=> 1-(5'-Phosphoribosyl)-5-amino-4-imidazolecarboxamide. 1-(5'-Phosphoribosyl)-5-amino-4-(N-succinocarboxamide)-imidazole <=> Fumarate + 1-(5'-Phosphoribosyl)-5-amino-4-imidazolecarboxamide (R04559, EC 4.3.2.2). Catalysed by adenylosuccinate lyase: purB (ACJYJG_04140).
(10) 1-(5'-Phosphoribosyl)-5-amino-4-imidazolecarboxamide <=> 1-(5'-Phosphoribosyl)-5-formamido-4-imidazolecarboxamide. 10-Formyltetrahydrofolate + 1-(5'-Phosphoribosyl)-5-amino-4-imidazolecarboxamide <=> Tetrahydrofolate + 1-(5'-Phosphoribosyl)-5-formamido-4-imidazolecarboxamide (R04560, EC 2.1.2.3). Catalysed by phosphoribosylaminoimidazolecarboxamide formyltransferase / IMP cyclohydrolase: purH (ACJYJG_04185).
(11) 1-(5'-Phosphoribosyl)-5-formamido-4-imidazolecarboxamide <=> IMP. IMP + H2O <=> 1-(5'-Phosphoribosyl)-5-formamido-4-imidazolecarboxamide (R01127, EC 3.5.4.10). Catalysed by phosphoribosylaminoimidazolecarboxamide formyltransferase / IMP cyclohydrolase: purH.

## PreQ1 biosynthesis, GTP => 7-Aminomethyl-7-deazaguanine (module M00988, complete in this genome)
(1) GTP <=> Formamidopyrimidine nucleoside triphosphate. GTP + H2O <=> Formamidopyrimidine nucleoside triphosphate (R00428, EC 3.5.4.16). Catalysed by GTP cyclohydrolase IA: folE (ACJYJG_03775); GTP cyclohydrolase IB: folE2 (ACJYJG_25600).
(2) Formamidopyrimidine nucleoside triphosphate <=> 2,5-Diaminopyrimidine nucleoside triphosphate. Formamidopyrimidine nucleoside triphosphate + H2O <=> 2,5-Diaminopyrimidine nucleoside triphosphate + Formate (R05046, EC 3.5.4.16). Catalysed by GTP cyclohydrolase IA: folE; GTP cyclohydrolase IB: folE2.
(3) 2,5-Diaminopyrimidine nucleoside triphosphate <=> 2,5-Diamino-6-(5'-triphosphoryl-3',4'-trihydroxy-2'-oxopentyl)-amino-4-oxopyrimidine (R05048, EC 3.5.4.16). Catalysed by GTP cyclohydrolase IA: folE; GTP cyclohydrolase IB: folE2.
(4) 2,5-Diamino-6-(5'-triphosphoryl-3',4'-trihydroxy-2'-oxopentyl)-amino-4-oxopyrimidine <=> 7,8-Dihydroneopterin 3'-triphosphate. 7,8-Dihydroneopterin 3'-triphosphate + H2O <=> 2,5-Diamino-6-(5'-triphosphoryl-3',4'-trihydroxy-2'-oxopentyl)-amino-4-oxopyrimidine (R04639, EC 3.5.4.16). Catalysed by GTP cyclohydrolase IA: folE; GTP cyclohydrolase IB: folE2.
(5) 7,8-Dihydroneopterin 3'-triphosphate <=> 6-Carboxy-5,6,7,8-tetrahydropterin. 7,8-Dihydroneopterin 3'-triphosphate + H2O <=> 6-Carboxy-5,6,7,8-tetrahydropterin + Acetaldehyde + Triphosphate (R09959, EC 4.1.2.50). Catalysed by 6-pyruvoyltetrahydropterin/6-carboxytetrahydropterin synthase: queD (ACJYJG_06405).
(6) 6-Carboxy-5,6,7,8-tetrahydropterin <=> 7-Carboxy-7-carbaguanine. 6-Carboxy-5,6,7,8-tetrahydropterin <=> 7-Carboxy-7-carbaguanine + Ammonia (R10002, EC 4.3.99.3). Catalysed by 7-carboxy-7-deazaguanine synthase: queE (ACJYJG_06400).
(7) 7-Carboxy-7-carbaguanine <=> 7-Cyano-7-carbaguanine. 2 ATP + Ammonia + 7-Carboxy-7-carbaguanine <=> 2 AMP + 2 Diphosphate + 7-Cyano-7-carbaguanine (R09978, EC 6.3.4.20). Catalysed by 7-cyano-7-deazaguanine synthase: queC (ACJYJG_06410).
(8) 7-Cyano-7-carbaguanine <=> 7-Aminomethyl-7-carbaguanine. 7-Aminomethyl-7-carbaguanine + 2 NADP+ <=> 7-Cyano-7-carbaguanine + 2 NADPH + 2 H+ (R07605, EC 1.7.1.13). Catalysed by 7-cyano-7-deazaguanine reductase: queF (ACJYJG_06395).

## Glycolysis (Embden-Meyerhof pathway), glucose => pyruvate (module M00001, complete in this genome)
(1) alpha-D-Glucose <=> alpha-D-Glucose 6-phosphate. Reaction R01786 or R02189 or R09085.
(2) alpha-D-Glucose 6-phosphate <=> D-Fructose 6-phosphate. Reaction R13199.
(3) D-Fructose 6-phosphate <=> D-Fructose 1,6-bisphosphate. ATP + D-Fructose 6-phosphate <=> ADP + D-Fructose 1,6-bisphosphate (R00756, EC 2.7.1.11). Catalysed by 6-phosphofructokinase 1: pfkA (ACJYJG_10420).
(4) D-Fructose 1,6-bisphosphate <=> Glycerone phosphate + D-Glyceraldehyde 3-phosphate (R01068, EC 4.1.2.13). Catalysed by fructose-bisphosphate aldolase, class II: fba (ACJYJG_00620).
(5) Glycerone phosphate <=> D-Glyceraldehyde 3-phosphate. D-Glyceraldehyde 3-phosphate <=> Glycerone phosphate (R01015, EC 5.3.1.1). Catalysed by triosephosphate isomerase (TIM): tpiA (ACJYJG_00940).
(6) D-Glyceraldehyde 3-phosphate <=> 3-Phospho-D-glyceroyl phosphate. D-Glyceraldehyde 3-phosphate + Orthophosphate + NAD+ <=> 3-Phospho-D-glyceroyl phosphate + NADH + H+ (R01061, EC 1.2.1.12). Catalysed by glyceraldehyde 3-phosphate dehydrogenase (phosphorylating): gap (ACJYJG_00930), gap (ACJYJG_16720).
(7) 3-Phospho-D-glyceroyl phosphate <=> 3-Phospho-D-glycerate. Reaction R01512.
(8) 3-Phospho-D-glycerate <=> 2-Phospho-D-glycerate. 2-Phospho-D-glycerate <=> 3-Phospho-D-glycerate (R01518, EC 5.4.2.12). Catalysed by 2,3-bisphosphoglycerate-independent phosphoglycerate mutase: gpmI (ACJYJG_00945).
(9) 2-Phospho-D-glycerate <=> Phosphoenolpyruvate. 2-Phospho-D-glycerate <=> Phosphoenolpyruvate + H2O (R00658, EC 4.2.1.11). Catalysed by enolase 1/2/3: eno (ACJYJG_00950).
(10) Phosphoenolpyruvate <=> Pyruvate. ATP + Pyruvate <=> ADP + Phosphoenolpyruvate (R00200, EC 2.7.1.40). Catalysed by pyruvate kinase: pyk (ACJYJG_01925), pyk (ACJYJG_09855).

## Lysine biosynthesis, DAP aminotransferase pathway, aspartate => lysine (module M00527, complete in this genome)
(1) L-Aspartate <=> 4-Phospho-L-aspartate. Reaction R00480.
(2) 4-Phospho-L-aspartate <=> L-Aspartate 4-semialdehyde. L-Aspartate 4-semialdehyde + Orthophosphate + NADP+ <=> 4-Phospho-L-aspartate + NADPH + H+ (R02291, EC 1.2.1.11). Catalysed by aspartate-semialdehyde dehydrogenase: asd (ACJYJG_13910).
(3) L-Aspartate 4-semialdehyde <=> (2S,4S)-4-Hydroxy-2,3,4,5-tetrahydrodipicolinate. Reaction R10147.
(4) (2S,4S)-4-Hydroxy-2,3,4,5-tetrahydrodipicolinate <=> 2,3,4,5-Tetrahydrodipicolinate. 2,3,4,5-Tetrahydrodipicolinate + NAD+ + H2O <=> (2S,4S)-4-Hydroxy-2,3,4,5-tetrahydrodipicolinate + NADH + H+ (R04198, EC 1.17.1.8). Catalysed by 4-hydroxy-tetrahydrodipicolinate reductase: dapB (ACJYJG_20285). Alternatively: 2,3,4,5-Tetrahydrodipicolinate + NADP+ + H2O <=> (2S,4S)-4-Hydroxy-2,3,4,5-tetrahydrodipicolinate + NADPH + H+ (R04199, EC 1.17.1.8). Catalysed by 4-hydroxy-tetrahydrodipicolinate reductase: dapB.
(5) 2,3,4,5-Tetrahydrodipicolinate <=> LL-2,6-Diaminoheptanedioate. Reaction R07613.
(6) LL-2,6-Diaminoheptanedioate <=> meso-2,6-Diaminoheptanedioate (R02735, EC 5.1.1.7). Catalysed by diaminopimelate epimerase: dapF (ACJYJG_21530).
(7) meso-2,6-Diaminoheptanedioate <=> L-Lysine. meso-2,6-Diaminoheptanedioate <=> L-Lysine + CO2 (R00451, EC 4.1.1.20). Catalysed by diaminopimelate decarboxylase: lysA (ACJYJG_03000), lysA (ACJYJG_20715).

## Shikimate pathway, phosphoenolpyruvate + erythrose-4P => chorismate (module M00022, complete in this genome)
(1) Phosphoenolpyruvate + D-Erythrose 4-phosphate <=> 2-Dehydro-3-deoxy-D-arabino-heptonate 7-phosphate. Phosphoenolpyruvate + D-Erythrose 4-phosphate + H2O <=> 2-Dehydro-3-deoxy-D-arabino-heptonate 7-phosphate + Orthophosphate (R01826, EC 2.5.1.54). Catalysed by 3-deoxy-7-phosphoheptulonate synthase: aroF (ACJYJG_09410).
(2) 2-Dehydro-3-deoxy-D-arabino-heptonate 7-phosphate <=> 3-Dehydroquinate. 2-Dehydro-3-deoxy-D-arabino-heptonate 7-phosphate <=> 3-Dehydroquinate + Orthophosphate (R03083, EC 4.2.3.4). Catalysed by 3-dehydroquinate synthase: aroB (ACJYJG_20410).
(3) 3-Dehydroquinate <=> 3-Dehydroshikimate. 3-Dehydroquinate <=> 3-Dehydroshikimate + H2O (R03084, EC 4.2.1.10). Catalysed by 3-dehydroquinate dehydratase II: aroQ (ACJYJG_21055).
(4) 3-Dehydroshikimate <=> Shikimate. Reaction R02413.
(5) Shikimate <=> Shikimate 3-phosphate. Reaction R02412.
(6) Shikimate 3-phosphate <=> 5-O-(1-Carboxyvinyl)-3-phosphoshikimate. Phosphoenolpyruvate + Shikimate 3-phosphate <=> Orthophosphate + 5-O-(1-Carboxyvinyl)-3-phosphoshikimate (R03460, EC 2.5.1.19). Catalysed by 3-phosphoshikimate 1-carboxyvinyltransferase: aroA (ACJYJG_21695).
(7) 5-O-(1-Carboxyvinyl)-3-phosphoshikimate <=> Chorismate. 5-O-(1-Carboxyvinyl)-3-phosphoshikimate <=> Chorismate + Orthophosphate (R01714, EC 4.2.3.5). Catalysed by chorismate synthase: aroC (ACJYJG_20415).

## Citrate cycle, second carbon oxidation, 2-oxoglutarate => oxaloacetate (module M00011, complete in this genome)
(1) 2-Oxoglutarate + Enzyme N6-(lipoyl)lysine => [Dihydrolipoyllysine-residue succinyltransferase] S-succinyldihydrolipoyllysine. 2-Oxoglutarate + Thiamin diphosphate <=> 3-Carboxy-1-hydroxypropyl-ThPP + CO2 (R00621, EC 1.2.4.2). Catalysed by 2-oxoglutarate dehydrogenase E1 component: ACJYJG_08960. Then: 3-Carboxy-1-hydroxypropyl-ThPP + Enzyme N6-(lipoyl)lysine <=> [Dihydrolipoyllysine-residue succinyltransferase] S-succinyldihydrolipoyllysine + Thiamin diphosphate (R03316, EC 1.2.4.2). Catalysed by 2-oxoglutarate dehydrogenase E1 component: ACJYJG_08960. Alternatively: 2-Oxoglutarate + Enzyme N6-(lipoyl)lysine <=> [Dihydrolipoyllysine-residue succinyltransferase] S-succinyldihydrolipoyllysine + CO2 (R01700, EC 1.2.4.2). Catalysed by 2-oxoglutarate dehydrogenase E1 component: ACJYJG_08960.
(2) [Dihydrolipoyllysine-residue succinyltransferase] S-succinyldihydrolipoyllysine => Succinyl-CoA + Enzyme N6-(dihydrolipoyl)lysine. Succinyl-CoA + Enzyme N6-(dihydrolipoyl)lysine <=> CoA + [Dihydrolipoyllysine-residue succinyltransferase] S-succinyldihydrolipoyllysine (R02570, EC 2.3.1.61). Catalysed by 2-oxoglutarate dehydrogenase E2 component (dihydrolipoamide succinyltransferase): odhB (ACJYJG_08965).
(3) Enzyme N6-(dihydrolipoyl)lysine <=> Enzyme N6-(lipoyl)lysine. Enzyme N6-(dihydrolipoyl)lysine + NAD+ <=> Enzyme N6-(lipoyl)lysine + NADH + H+ (R07618, EC 1.8.1.4). Catalysed by dihydrolipoyl dehydrogenase: lpdA (ACJYJG_04460), lpdA (ACJYJG_19180), lpdA (ACJYJG_20835).
(4) Succinyl-CoA <=> Succinate. ATP + Succinate + CoA <=> ADP + Orthophosphate + Succinyl-CoA (R00405, EC 6.2.1.5). Catalysed by succinyl-CoA synthetase alpha subunit: sucD (ACJYJG_11555); succinyl-CoA synthetase beta subunit: sucC (ACJYJG_11550).
(5) Succinate <=> Fumarate. Quinone + Succinate <=> Hydroquinone + Fumarate (R02164, EC 1.3.5.1). Catalysed by succinate dehydrogenase flavoprotein subunit: sdhA (ACJYJG_25860); succinate dehydrogenase iron-sulfur subunit: sdhB (ACJYJG_25855).
(6) Fumarate <=> (S)-Malate. (S)-Malate <=> Fumarate + H2O (R01082, EC 4.2.1.2). Catalysed by fumarate hydratase, class II: fumC (ACJYJG_15980).
(7) (S)-Malate <=> Oxaloacetate. (S)-Malate + NAD+ <=> Oxaloacetate + NADH + H+ (R00342, EC 1.1.1.37). Catalysed by malate dehydrogenase: mdh (ACJYJG_09885).

## Biotin biosynthesis, pimeloyl-ACP/CoA => biotin (module M00123, complete in this genome)
(1) Pimeloyl-[acyl-carrier protein] <=> 8-Amino-7-oxononanoate. Pimeloyl-[acyl-carrier protein] + L-Alanine <=> 8-Amino-7-oxononanoate + Acyl-carrier protein + CO2 (R10124, EC 2.3.1.47). Catalysed by 8-amino-7-oxononanoate synthase: bioF (ACJYJG_04330).
(2) New starting compound: Pimeloyl-CoA <=> 8-Amino-7-oxononanoate. Pimeloyl-CoA + L-Alanine <=> 8-Amino-7-oxononanoate + CoA + CO2 (R03210, EC 2.3.1.47). Catalysed by 8-amino-7-oxononanoate synthase: bioF.
(3) 8-Amino-7-oxononanoate <=> 7,8-Diaminononanoate. S-Adenosyl-L-methionine + 8-Amino-7-oxononanoate <=> S-Adenosyl-4-methylthio-2-oxobutanoate + 7,8-Diaminononanoate (R03231, EC 2.6.1.62). Catalysed by adenosylmethionine---8-amino-7-oxononanoate aminotransferase: bioA (ACJYJG_04315).
(4) 7,8-Diaminononanoate <=> Dethiobiotin. ATP + 7,8-Diaminononanoate + CO2 <=> ADP + Orthophosphate + Dethiobiotin (R03182, EC 6.3.3.3). Catalysed by dethiobiotin synthetase: bioD (ACJYJG_04320).
(5) Dethiobiotin <=> Biotin. Dethiobiotin + Sulfur donor + 2 S-Adenosyl-L-methionine + 2 e- + 2 H+ <=> Biotin + 2 L-Methionine + 2 5'-Deoxyadenosine (R01078, EC 2.8.1.6). Catalysed by biotin synthase: bioB (ACJYJG_04325).

## Formaldehyde assimilation, ribulose monophosphate pathway (module M00345, complete in this genome)
(1) D-Ribulose 5-phosphate + Formaldehyde <=> D-arabino-Hex-3-ulose 6-phosphate (R05338, EC 4.1.2.43). Catalysed by 3-hexulose-6-phosphate synthase: hxlA (ACJYJG_12755).
(2) D-arabino-Hex-3-ulose 6-phosphate <=> D-Fructose 6-phosphate (R05339, EC 5.3.1.27). Catalysed by 6-phospho-3-hexuloisomerase: hxlB (ACJYJG_12760).
(3) D-Fructose 6-phosphate <=> D-Fructose 1,6-bisphosphate. Reaction R00756 (pfkA), as in step 3 of module M00001.
(4) D-Fructose 1,6-bisphosphate <=> D-Glyceraldehyde 3-phosphate. Reaction R01068 (fba), as in step 4 of module M00001.

## Citrate cycle, first carbon oxidation, oxaloacetate => 2-oxoglutarate (module M00010, complete in this genome)
(1) Oxaloacetate + Acetyl-CoA <=> Citrate. Citrate + CoA <=> Acetyl-CoA + H2O + Oxaloacetate (R00351, EC 2.3.3.5). Catalysed by 2-methylcitrate synthase: citZ (ACJYJG_09875).
(2) Citrate <=> Isocitrate. Reaction R01325 then R01900 or R01324.
(3) Isocitrate <=> 2-Oxoglutarate. Isocitrate + NADP+ <=> Oxalosuccinate + NADPH + H+ (R01899, EC 1.1.1.42). Catalysed by isocitrate dehydrogenase: icd (ACJYJG_09880). Then: Oxalosuccinate <=> 2-Oxoglutarate + CO2 (R00268, EC 1.1.1.42). Catalysed by isocitrate dehydrogenase: icd. Alternatively: Isocitrate + NADP+ <=> 2-Oxoglutarate + CO2 + NADPH + H+ (R00267, EC 1.1.1.42). Catalysed by isocitrate dehydrogenase: icd.

## Pentose phosphate pathway, non-oxidative phase, fructose-6P => ribose-5P (module M00007, complete in this genome)
(1) D-Fructose 6-phosphate + D-Glyceraldehyde 3-phosphate <=> D-Erythrose 4-phosphate + D-Xylulose 5-phosphate (R01067, EC 2.2.1.1). Catalysed by transketolase: tkt (ACJYJG_07415).
(2) D-Erythrose 4-phosphate + D-Fructose 6-phosphate <=> Sedoheptulose 7-phosphate + D-Glyceraldehyde 3-phosphate. Sedoheptulose 7-phosphate + D-Glyceraldehyde 3-phosphate <=> D-Erythrose 4-phosphate + D-Fructose 6-phosphate (R08575, EC 2.2.1.2). Catalysed by transaldolase: fsa (ACJYJG_19740), fsa (ACJYJG_26290).
(3) Sedoheptulose 7-phosphate + D-Glyceraldehyde 3-phosphate <=> D-Ribose 5-phosphate + D-Xylulose 5-phosphate (R01641, EC 2.2.1.1). Catalysed by transketolase: tkt.
(4) D-Xylulose 5-phosphate <=> D-Ribulose 5-phosphate. Reaction R01529.
(5) D-Ribulose 5-phosphate <=> D-Ribose 5-phosphate. D-Ribose 5-phosphate <=> D-Ribulose 5-phosphate (R01056, EC 5.3.1.6). Catalysed by ribose 5-phosphate isomerase A: rpiA (ACJYJG_11030).

## C5 isoprenoid biosynthesis, non-mevalonate pathway (module M00096, complete in this genome)
(1) D-Glyceraldehyde 3-phosphate + Pyruvate <=> 1-Deoxy-D-xylulose 5-phosphate. Reaction R05636.
(2) 1-Deoxy-D-xylulose 5-phosphate <=> 2-C-Methyl-D-erythritol 4-phosphate. Reaction R05688.
(3) 2-C-Methyl-D-erythritol 4-phosphate <=> 4-(Cytidine 5'-diphospho)-2-C-methyl-D-erythritol. Reaction R05633.
(4) 4-(Cytidine 5'-diphospho)-2-C-methyl-D-erythritol <=> 2-Phospho-4-(cytidine 5'-diphospho)-2-C-methyl-D-erythritol. 4-(Cytidine 5'-diphospho)-2-C-methyl-D-erythritol + ATP <=> 2-Phospho-4-(cytidine 5'-diphospho)-2-C-methyl-D-erythritol + ADP (R05634, EC 2.7.1.148). Catalysed by 4-diphosphocytidyl-2-C-methyl-D-erythritol kinase: ispE (ACJYJG_00180).
(5) 2-Phospho-4-(cytidine 5'-diphospho)-2-C-methyl-D-erythritol <=> 2-C-Methyl-D-erythritol 2,4-cyclodiphosphate. Reaction R05637.
(6) 2-C-Methyl-D-erythritol 2,4-cyclodiphosphate <=> 1-Hydroxy-2-methyl-2-butenyl 4-diphosphate. 2-C-Methyl-D-erythritol 2,4-cyclodiphosphate + 2 Reduced ferredoxin <=> 1-Hydroxy-2-methyl-2-butenyl 4-diphosphate + H2O + 2 Oxidized ferredoxin (R08689, EC 1.17.7.1). Catalysed by (E)-4-hydroxy-3-methylbut-2-enyl-diphosphate synthase: ispG (ACJYJG_25215). Alternatively: 1-Hydroxy-2-methyl-2-butenyl 4-diphosphate + H2O + Oxidized flavodoxin <=> 2-C-Methyl-D-erythritol 2,4-cyclodiphosphate + Reduced flavodoxin (R10859, EC 1.17.7.3). Catalysed by (E)-4-hydroxy-3-methylbut-2-enyl-diphosphate synthase: ispG.
(7) 1-Hydroxy-2-methyl-2-butenyl 4-diphosphate <=> Isopentenyl diphosphate. Reaction R05884.
(8) Isopentenyl diphosphate <=> Dimethylallyl diphosphate (R01123, EC 5.3.3.2). Catalysed by isopentenyl-diphosphate Delta-isomerase: fni (ACJYJG_28580).

## Assimilatory sulfate reduction, sulfate => H2S (module M00176, complete in this genome)
(1) Sulfate <=> Adenylyl sulfate. ATP + Sulfate <=> Diphosphate + Adenylyl sulfate (R00529, EC 2.7.7.4). Catalysed by sulfate adenylyltransferase: sat (ACJYJG_27580).
(2) Adenylyl sulfate <=> 3'-Phosphoadenylyl sulfate. ATP + Adenylyl sulfate <=> ADP + 3'-Phosphoadenylyl sulfate (R00509, EC 2.7.1.25). Catalysed by adenylylsulfate kinase: cysC (ACJYJG_09600).
(3) 3'-Phosphoadenylyl sulfate <=> Sulfite. Thioredoxin + 3'-Phosphoadenylyl sulfate <=> Thioredoxin disulfide + Sulfite + Adenosine 3',5'-bisphosphate (R02021, EC 1.8.4.8). Catalysed by phosphoadenosine phosphosulfate reductase: ACJYJG_27585.
(4) Sulfite <=> Hydrogen sulfide. Hydrogen sulfide + 3 NADP+ + 3 H2O <=> Sulfite + 3 NADPH + 3 H+ (R00858, EC 1.8.1.2). Catalysed by sulfite reductase (NADPH) hemoprotein beta-component: cysI (ACJYJG_13665).

## Lipoic acid biosynthesis, plants and bacteria, octanoyl-ACP => dihydrolipoyl-E2/H (module M00881, complete in this genome)
(1) Octanoyl-[acp] <=> [Lipoyl-carrier protein E2]-N6-octanoyl-L-lysine. Octanoyl-[acp] + Lipoyl-carrier protein E2 <=> [Lipoyl-carrier protein E2]-N6-octanoyl-L-lysine + Acyl-carrier protein (R12427, EC 2.3.1.181). Catalysed by lipoyl(octanoyl) transferase: lipB (ACJYJG_20815).
(2) [Lipoyl-carrier protein E2]-N6-octanoyl-L-lysine <=> Enzyme N6-(dihydrolipoyl)lysine. [Lipoyl-carrier protein E2]-N6-octanoyl-L-lysine + [Fe-S] cluster scaffold protein carrying a [4Fe-4S]2+ cluster + 2 S-Adenosyl-L-methionine + 2 Reduced [2Fe-2S] ferredoxin + 8 H+ <=> Enzyme N6-(dihydrolipoyl)lysine + [Fe-S] cluster scaffold protein + 2 Hydrogen sulfide + 4 Fe2+ + 2 L-Methionine + 2 5'-Deoxyadenosine + 2 Oxidized [2Fe-2S] ferredoxin (R12423, EC 2.8.1.8). Catalysed by lipoyl synthase: lipA (ACJYJG_26275).
(3) From the substrate of step 1: Octanoyl-[acp] <=> [Glycine cleavage system H]-N6-octanoyl-L-lysine. Octanoyl-[acp] + Glycine cleavage system H <=> [Glycine cleavage system H]-N6-octanoyl-L-lysine + Acyl-carrier protein (R12428, EC 2.3.1.181). Catalysed by lipoyl(octanoyl) transferase: lipB.
(4) [Glycine cleavage system H]-N6-octanoyl-L-lysine <=> Dihydrolipoylprotein. [Glycine cleavage system H]-N6-octanoyl-L-lysine + [Fe-S] cluster scaffold protein carrying a [4Fe-4S]2+ cluster + 2 S-Adenosyl-L-methionine + 2 Reduced [2Fe-2S] ferredoxin + 8 H+ <=> Dihydrolipoylprotein + [Fe-S] cluster scaffold protein + 2 Hydrogen sulfide + 4 Fe2+ + 2 L-Methionine + 2 5'-Deoxyadenosine + 2 Oxidized [2Fe-2S] ferredoxin (R12424, EC 2.8.1.8). Catalysed by lipoyl synthase: lipA.

## Pyrimidine deoxyribonucleotide biosynthesis, UDP => dTTP (module M00938, complete in this genome)
(1) UDP <=> dUDP. Reaction R02018.
(2) dUDP <=> dUTP. ATP + dUDP <=> ADP + dUTP (R02331, EC 2.7.4.6). Catalysed by nucleoside-diphosphate kinase: ndk (ACJYJG_20425).
(3) dUTP <=> dUMP. dUTP + H2O <=> dUMP + Diphosphate (R02100, EC 3.6.1.23). Catalysed by dUTP diphosphatase: dut (ACJYJG_11885).
(4) dUMP <=> dTMP. Reaction R02101 or R06613.
(5) dTMP <=> dTDP. ATP + dTMP <=> ADP + dTDP (R02094, EC 2.7.4.9). Catalysed by dTMP kinase: tmk (ACJYJG_00095).
(6) dTDP <=> dTTP. ATP + dTDP <=> ADP + dTTP (R02093, EC 2.7.4.6). Catalysed by nucleoside-diphosphate kinase: ndk.

## Leucine biosynthesis, 2-oxoisovalerate => 2-oxoisocaproate (module M00432, complete in this genome)
(1) 3-Methyl-2-oxobutanoic acid + Acetyl-CoA <=> alpha-Isopropylmalate. Reaction R01213.
(2) alpha-Isopropylmalate => (2R,3S)-3-Isopropylmalate. alpha-Isopropylmalate <=> 2-Isopropylmaleate + H2O (R03968, EC 4.2.1.33). Catalysed by 3-isopropylmalate/(R)-2-methylmalate dehydratase large subunit: leuC (ACJYJG_20105); 3-isopropylmalate/(R)-2-methylmalate dehydratase small subunit: leuD (ACJYJG_20100). Then: (2R,3S)-3-Isopropylmalate <=> 2-Isopropylmaleate + H2O (R04001, EC 4.2.1.33). Catalysed by 3-isopropylmalate/(R)-2-methylmalate dehydratase large subunit: leuC; 3-isopropylmalate/(R)-2-methylmalate dehydratase small subunit: leuD.
(3) (2R,3S)-3-Isopropylmalate <=> 4-Methyl-2-oxopentanoate. (2R,3S)-3-Isopropylmalate + NAD+ <=> (2S)-2-Isopropyl-3-oxosuccinate + NADH + H+ (R04426, EC 1.1.1.85). Catalysed by 3-isopropylmalate dehydrogenase: leuB (ACJYJG_09105). Then: 4-Methyl-2-oxopentanoate + CO2 <=> (2S)-2-Isopropyl-3-oxosuccinate (R01652). Non-enzymatic.

## Glycogen biosynthesis, glucose-1P => glycogen/starch (module M00854, complete in this genome)
(1) D-Glucose 1-phosphate <=> UDP-glucose. UTP + D-Glucose 1-phosphate <=> Diphosphate + UDP-glucose (R00289, EC 2.7.7.9). Catalysed by UTP--glucose-1-phosphate uridylyltransferase: galU (ACJYJG_06715), galU (ACJYJG_13900), galU (ACJYJG_27995).
